Cupriavidus_necator_Comp2GPR (vttresearch/Comp2GPR): Pentose phosphate pathway
Organism: Cupriavidus necator
15 reactions and 25 genes.
The model file names no subsystems; reactions are grouped by the subsystem or pathway that their identifiers have in BiGG, VMH, KEGG or MetaCyc, so a group may be only a fragment of its pathway.

1. GLU6PDEHYDROG-RXN, EC 1.1.1.49
   NADP+ + β-D-glucose 6-phosphate <=> H+ + NADPH + 6-phospho D-glucono-1,5-lactone  (cytosol)
   Genes: zwf3 or zwf2 or zwf1

2. 6PGLUCONOLACT-RXN, EC 3.1.1.31
   6-phospho D-glucono-1,5-lactone + H2O => D-gluconate 6-phosphate + H+  (cytosol)
   Genes: pgl

3. PGLUCONDEHYDRAT-RXN, EC 4.2.1.12
   D-gluconate 6-phosphate <=> H2O + 2-dehydro-3-deoxy-D-gluconate 6-phosphate  (cytosol)
   Genes: edd1 or edd2

4. KDPGALDOL-RXN, EC 4.1.2.55
   2-dehydro-3-deoxy-D-gluconate 6-phosphate <=> D-glyceraldehyde 3-phosphate + pyruvate  (cytosol)
   Genes: eda

5. TRANSALDOL-RXN, EC 2.2.1.2
   D-glyceraldehyde 3-phosphate + D_SEDOHEPTULOSE_7_P <=> D-erythrose 4-phosphate + β-D-fructofuranose 6-phosphate  (cytosol)
   Genes: tal

6. SEDOBISALDOL-RXN
   glycerone phosphate + D-erythrose 4-phosphate <=> D-sedoheptulose 1,7-bisphosphate  (cytosol)
   Genes: fba

7. 1TRANSKETO-RXN, EC 2.2.1.1
   D-glyceraldehyde 3-phosphate + D_SEDOHEPTULOSE_7_P <=> D-xylulose 5-phosphate + RIBOSE_5P  (cytosol)
   Genes: cbbT2 or cbbTp or tktA

8. RIB5PISOM-RXN, EC 5.3.1.6
   RIBOSE_5P <=> D-ribulose 5-phosphate  (cytosol)
   Genes: rpiA

9. RIBULP3EPIM-RXN, EC 5.1.3.1
   D-ribulose 5-phosphate <=> D-xylulose 5-phosphate  (cytosol)
   Genes: rpe or cbbE2 or cbbEp

10. PRPPSYN-RXN, EC 2.7.6.1
   ATP + RIBOSE_5P <=> H+ + 5-phospho-α-D-ribose 1-diphosphate + AMP  (cytosol)
   Genes: prsA

11. 1.1.1.43-RXN-(NADP)
   NADPH + 2-dehydro-6-phospho-D-gluconate + H+ => D-gluconate 6-phosphate + NADP+  (cytosol)
   Genes: kguD

12. GLUCOSE-1-DEHYDROGENASE-NADP+-RXN, EC 1.1.1.47
   β-D-glucopyranose + NADP+ <=> H+ + D-glucono-1,5-lactone + NADPH  (cytosol)
   Genes: h16_A1828 or h16_A0893 or h16_B0572 or h16_B0299

13. GLUCONOLACT-RXN, EC 3.1.1.17
   H2O + D-glucono-1,5-lactone => H+ + D-gluconate  (cytosol)
   Genes: gnl1 or gnl2 or gnl3

14. 1.1.1.43-RXN-(NAD)
   NADH + 2-dehydro-6-phospho-D-gluconate + H+ => D-gluconate 6-phosphate + NAD+  (cytosol)
   Genes: kguD

15. GLUCOSE-1-DEHYDROGENASE-RXN-(NAD), EC 1.1.1.47
   β-D-glucopyranose + NAD+ <=> H+ + D-glucono-1,5-lactone + NADH  (cytosol)
   Genes: h16_A1828 or h16_A0893 or h16_B0572 or h16_B0299